EMBL GEMs Escherichia coli str K 12 substr MG1655: Murein Recycling
Organism: Escherichia coli str K 12 substr MG1655
35 reactions and 38 genes.
The model file names no subsystems; reactions are grouped by the subsystem or pathway that their identifiers have in BiGG, VMH, KEGG or MetaCyc, so a group may be only a fragment of its pathway.

reaction | equation | compartment | EC | gene rule | PMID
D-alanine-D-alanine dipeptidase | D-Alanyl-D-alanine + H2O => 2 D-Alanine | cytosol | 3.4.13.22 | NP_416005.1 | -
Murein D,D-endopeptidase (murein3px4p) (periplasm) | H2O + Two disacharide linked murein units, tripeptide crosslinked tetrapeptide (A2pm->D-ala) (middle of chain) => Two linked disacharide tetrapeptide and tripeptide murein units (uncrosslinked, middle of chain) | periplasm | - | NP_416638.4 or NP_416831.1 or NP_417649.1 | -
Murein lytic transglycosylase (murein4p3p) (periplasm) | Two linked disacharide tetrapeptide and tripeptide murein units (uncrosslinked, middle of chain) => N-Acetyl-D-glucosamine(anhydrous)N-Acetylmuramyl-tripeptide + N-Acetyl-D-glucosamine(anhydrous)N-Acetylmuramyl-tetrapeptide | periplasm | - | NP_414747.1 or NP_415711.2 or NP_417053.2 or NP_417181.1 or NP_417293.1 or NP_417438.2 or NP_418809.4 | -
N-Acetyl-D-glucosamine(anhydrous)N-Acetylmuramyl-tripeptide amidase (periplasm) | N-Acetyl-D-glucosamine(anhydrous)N-Acetylmuramyl-tripeptide + H2O => L-alanine-D-glutamate-meso-2,6-diaminoheptanedioate + N-Acetyl-D-glucosamine(anhydrous)N-Acetylmuramic acid | periplasm | - | NP_416930.1 or NP_417294.4 or NP_418590.1 | -
Tripeptide (LalaDgluMdap) transport via ABC system (periplasm) | ATP [cytosol] + H2O [cytosol] + L-alanine-D-glutamate-meso-2,6-diaminoheptanedioate [periplasm] => L-alanine-D-glutamate-meso-2,6-diaminoheptanedioate [cytosol] + ADP [cytosol] + H+ [cytosol] + Phosphate [cytosol] | several | - | NP_415760.1 and NP_415761.1 and NP_415763.1 and NP_415845.2 and YP_025300.1 | -
L-alanyl-gamma-D-glutamyl-meso-diaminopimelate hydrolase | L-alanine-D-glutamate-meso-2,6-diaminoheptanedioate + H2O => Meso-2,6-Diaminoheptanedioate + L-alanine-D-glutamate | cytosol | - | NP_415842.2 | -
L-alanyl-gamma-glutamate epimerase | L-alanine-D-glutamate <=> L-alanine-L-glutamate | cytosol | 5.1.1.20 | NP_415841.4 | -
L-alanyl-gamma-L-glutamate peptidase | L-alanine-L-glutamate + H2O => L-Alanine + L-Glutamate | cytosol | 3.4.13.18 | NP_414772.1 | -
UDP-N-acetylmuramate:L-alanyl-gamma-D-glutamyl-meso-diaminopimelate ligase | L-alanine-D-glutamate-meso-2,6-diaminoheptanedioate + ATP + UDP-N-acetylmuramate => ADP + H+ + Phosphate + UDP-N-acetylmuramoyl-L-alanyl-D-gamma-glutamyl-meso-2,6-diaminopimelate | cytosol | - | NP_418654.1 | -
GlcNAc-anhMurNAc transport in via proton symport (periplasm) | N-Acetyl-D-glucosamine(anhydrous)N-Acetylmuramic acid [periplasm] + H+ [periplasm] => N-Acetyl-D-glucosamine(anhydrous)N-Acetylmuramic acid [cytosol] + H+ [cytosol] | several | - | NP_414967.1 | -
N-Acetyl-D-glucosamine(anhydrous)N-Acetylmuramyl beta -1,4-N-acetylglucosaminidase | N-Acetyl-D-glucosamine(anhydrous)N-Acetylmuramic acid + H2O => N-Acetyl-D-glucosamine + 1,6-anhydrous-N-Acetylmuramate | cytosol | - | NP_415625.1 | -
N-acetylglucosamine kinase | N-Acetyl-D-glucosamine + ATP => N-Acetyl-D-glucosamine 6-phosphate + ADP + H+ | cytosol | 2.7.1.59 | NP_415637.1 or NP_415640.2 | -
1,6-anhydrous-N-Acetylmuramate kinase | 1,6-anhydrous-N-Acetylmuramate + ATP + H2O => N-acetylmuramate 6-phosphate + ADP + H+ | cytosol | - | NP_416157.1 | -
GlcNAc-anhMurNAc tripeptide transport in via proton symport (periplasm) | N-Acetyl-D-glucosamine(anhydrous)N-Acetylmuramyl-tripeptide [periplasm] + H+ [periplasm] => N-Acetyl-D-glucosamine(anhydrous)N-Acetylmuramyl-tripeptide [cytosol] + H+ [cytosol] | several | - | NP_414967.1 | -
N-Acetyl-D-glucosamine(anhydrous)N-Acetylmuramyl-tripeptide amidase | N-Acetyl-D-glucosamine(anhydrous)N-Acetylmuramyl-tripeptide + H2O => L-alanine-D-glutamate-meso-2,6-diaminoheptanedioate + N-Acetyl-D-glucosamine(anhydrous)N-Acetylmuramic acid | cytosol | - | NP_414652.1 or NP_415388.1 | -
N-Acetyl-D-glucosamine(anhydrous)N-Acetylmuramyl-tripeptide beta -1,4-N-acetylglucosaminidase | N-Acetyl-D-glucosamine(anhydrous)N-Acetylmuramyl-tripeptide + H2O => N-Acetyl-D-glucosamine + 1,6-anhydrous-N-Acetylmuramyl-tripeptide | cytosol | - | NP_415625.1 | -
Anhydrous-N-Acetylmuramyl-tripeptide amidase | 1,6-anhydrous-N-Acetylmuramyl-tripeptide + H2O => L-alanine-D-glutamate-meso-2,6-diaminoheptanedioate + 1,6-anhydrous-N-Acetylmuramate | cytosol | - | NP_414652.1 or NP_415388.1 | -
N-Acetyl-D-glucosamine(anhydrous)N-Acetylmuramyl-tetrapeptide amidase (periplasm) | N-Acetyl-D-glucosamine(anhydrous)N-Acetylmuramyl-tetrapeptide + H2O => L-alanine-D-glutamate-meso-2,6-diaminoheptanedioate-D-alanine + N-Acetyl-D-glucosamine(anhydrous)N-Acetylmuramic acid | periplasm | - | NP_416930.1 or NP_417294.4 or NP_418590.1 | -
Tetrapeptide (LalaDgluMdapDala) transport via ABC system (periplasm) | ATP [cytosol] + H2O [cytosol] + L-alanine-D-glutamate-meso-2,6-diaminoheptanedioate-D-alanine [periplasm] => L-alanine-D-glutamate-meso-2,6-diaminoheptanedioate-D-alanine [cytosol] + ADP [cytosol] + H+ [cytosol] + Phosphate [cytosol] | several | - | (NP_415759.1 and NP_415760.1 and NP_415761.1 and NP_415763.1 and YP_025300.1) or (NP_415760.1 and NP_415761.1 and NP_415763.1 and NP_417492.1 and YP_025300.1) | -
Tetrapeptide L,D-carboxypeptidase | L-alanine-D-glutamate-meso-2,6-diaminoheptanedioate-D-alanine + H2O => L-alanine-D-glutamate-meso-2,6-diaminoheptanedioate + D-Alanine | cytosol | - | NP_415710.1 | -
UDP-N-acetylmuramate:L-alanyl-gamma-D-glutamyl-meso-diaminopimelate-D-alanine ligase | L-alanine-D-glutamate-meso-2,6-diaminoheptanedioate-D-alanine + ATP + UDP-N-acetylmuramate => ADP + H+ + Phosphate + UDP-N-acetylmuramoyl-L-alanyl-D-gamma-glutamyl-meso-2,6-diaminopimelate-D-alanine | cytosol | - | NP_418654.1 | -
UDP-N-acetylmuramoyl-L-alanyl-D-gamma-glutamyl-meso-2,6-diaminopimelate-D-alanine L,D-carboxypeptidase | H2O + UDP-N-acetylmuramoyl-L-alanyl-D-gamma-glutamyl-meso-2,6-diaminopimelate-D-alanine => D-Alanine + UDP-N-acetylmuramoyl-L-alanyl-D-gamma-glutamyl-meso-2,6-diaminopimelate | cytosol | - | NP_415710.1 | -
GlcNAc-anhMurNAc tetrapeptide transport in via proton symport (periplasm) | N-Acetyl-D-glucosamine(anhydrous)N-Acetylmuramyl-tetrapeptide [periplasm] + H+ [periplasm] => N-Acetyl-D-glucosamine(anhydrous)N-Acetylmuramyl-tetrapeptide [cytosol] + H+ [cytosol] | several | - | NP_414967.1 | -
N-Acetyl-D-glucosamine(anhydrous)N-Acetylmuramyl-tetrapeptide amidase | N-Acetyl-D-glucosamine(anhydrous)N-Acetylmuramyl-tetrapeptide + H2O => L-alanine-D-glutamate-meso-2,6-diaminoheptanedioate-D-alanine + N-Acetyl-D-glucosamine(anhydrous)N-Acetylmuramic acid | cytosol | - | NP_414652.1 or NP_415388.1 | -
N-Acetyl-D-glucosamine(anhydrous)N-Acetylmuramyl-tetrapeptide L,D-carboxypeptidase | N-Acetyl-D-glucosamine(anhydrous)N-Acetylmuramyl-tetrapeptide + H2O => D-Alanine + N-Acetyl-D-glucosamine(anhydrous)N-Acetylmuramyl-tripeptide | cytosol | - | NP_415710.1 | -
N-Acetyl-D-glucosamine(anhydrous)N-Acetylmuramyl-tetrapeptide beta -1,4-N-acetylglucosaminidase | N-Acetyl-D-glucosamine(anhydrous)N-Acetylmuramyl-tetrapeptide + H2O => N-Acetyl-D-glucosamine + 1,6-anhydrous-N-Acetylmuramyl-tetrapeptide | cytosol | - | NP_415625.1 | -
Anhydrous-N-Acetylmuramyl-tetrapeptide amidase | 1,6-anhydrous-N-Acetylmuramyl-tetrapeptide + H2O => L-alanine-D-glutamate-meso-2,6-diaminoheptanedioate-D-alanine + 1,6-anhydrous-N-Acetylmuramate | cytosol | - | NP_414652.1 or NP_415388.1 | -
Anhydrous-N-Acetylmuramyl-tetrapeptide L,D-carboxypeptidase | 1,6-anhydrous-N-Acetylmuramyl-tetrapeptide + H2O => D-Alanine + 1,6-anhydrous-N-Acetylmuramyl-tripeptide | cytosol | - | NP_415710.1 | -
Murein D,D-endopeptidase (murein5px4p) (periplasm) | H2O + Two disacharide linked murein units, pentapeptide crosslinked tetrapeptide (A2pm->D-ala) (middle of chain) => Two linked disacharide pentapeptide and tetrapeptide murein units (uncrosslinked, middle of chain) | periplasm | - | NP_416638.4 or NP_416831.1 or NP_417649.1 | -
Murein D,D-endopeptidase (murein4px4px4p) (periplasm) | H2O + Three disacharide linked murein units (tetrapeptide crosslinked tetrapeptide (A2pm->D-ala) & tetrapeptide corsslinked tetrapeptide (A2pm->D-ala)) (middle of chain) => Three disacharide linked murein units (tetrapeptide crosslinked tetrapeptide (A2pm->D-ala), one uncrosslinked tetrapaptide) (middle of chain) | periplasm | - | NP_416638.4 or NP_416831.1 or NP_417649.1 | -
Murein lytic transglycosylase (murein4px4p4p) (periplasm) | Three disacharide linked murein units (tetrapeptide crosslinked tetrapeptide (A2pm->D-ala), one uncrosslinked tetrapaptide) (middle of chain) => N-Acetyl-D-glucosamine(anhydrous)N-Acetylmuramyl-tetrapeptide + Two disacharide linked murein units, tetrapeptide corsslinked tetrapeptide (A2pm->D-ala) (middle of chain) | periplasm | - | NP_414747.1 or NP_415711.2 or NP_417053.2 or NP_417181.1 or NP_417293.1 or NP_417438.2 or NP_418809.4 | -
Murein D,D-endopeptidase (murein4px4p) (periplasm) | H2O + Two disacharide linked murein units, tetrapeptide corsslinked tetrapeptide (A2pm->D-ala) (middle of chain) => Two linked disacharide tetrapeptide murein units (uncrosslinked, middle of chain) | periplasm | - | NP_416638.4 or NP_416831.1 or NP_417649.1 | -
Murein lytic transglycosylase (murein4p4p) (periplasm) | Two linked disacharide tetrapeptide murein units (uncrosslinked, middle of chain) => 2 N-Acetyl-D-glucosamine(anhydrous)N-Acetylmuramyl-tetrapeptide | periplasm | - | NP_414747.1 or NP_415711.2 or NP_417053.2 or NP_417181.1 or NP_417293.1 or NP_417438.2 or NP_418809.4 | -
Murein L,D-endopeptidase (murein5px3p) (periplasm) | H2O + Two disacharide linked murein units, pentapeptide corsslinked tripeptide (A2pm->A2pm) (middle of chain) => Two linked disacharide pentapeptide and tripeptide murein units (uncrosslinked, middle of chain) | periplasm | - | NP_416011.1 or NP_416280.1 or NP_416370.2 or NP_416989.1 or NP_418070.6 | -
Murein lytic transglycosylase (murein3p3p) (periplasm) | Two linked disacharide tripeptide murein units (uncrosslinked, middle of chain) => 2 N-Acetyl-D-glucosamine(anhydrous)N-Acetylmuramyl-tripeptide | periplasm | - | NP_414747.1 or NP_415711.2 or NP_417053.2 or NP_417181.1 or NP_417293.1 or NP_417438.2 or NP_418809.4 | -

Genes: NP_415760.1, NP_415761.1, NP_415763.1, NP_415845.2, YP_025300.1, NP_415710.1, NP_415759.1, NP_417492.1, NP_415637.1, NP_415640.2, NP_414652.1, NP_415388.1, NP_416930.1, NP_417294.4, NP_418590.1, NP_415625.1, NP_414967.1, NP_416005.1, NP_415841.4, NP_416157.1, NP_415842.2, NP_414772.1, NP_416638.4, NP_416831.1, NP_417649.1, NP_416011.1, NP_416280.1, NP_416370.2, NP_416989.1, NP_418070.6, NP_414747.1, NP_415711.2, NP_417053.2, NP_417181.1, NP_417293.1, NP_417438.2, NP_418809.4, NP_418654.1